One subsystem of SRR9274689.asm1 (Gibbons-Lab/2021_microbiome_course_data), a genome-scale metabolic model of an organism or community that the file does not name: 10 reactions and 8 genes.
The model file names no subsystems; reactions are grouped by the subsystem or pathway that their identifiers have in BiGG, VMH, KEGG or MetaCyc, so a group may be only a fragment of its pathway.

reaction | equation | compartment | EC | gene rule | PMID
L-arginine transport via ABC system | L-Arginine [extracellular space] + ATP [cytosol] + H2O [cytosol] => ADP [cytosol] + L-Arginine [cytosol] + H+ [cytosol] + Phosphate [cytosol] | several | 3.6.3.21 | k141_268_62 or k141_45_16 or k141_50_10 or k141_50_36 or k141_51_4 | -
L-asparagine transport via ABC system | L-Asparagine [extracellular space] + ATP [cytosol] + H2O [cytosol] => ADP [cytosol] + L-Asparagine [cytosol] + H+ [cytosol] + Phosphate [cytosol] | several | - | k141_50_10 or k141_50_36 or k141_51_4 | -
Glycine transport via ABC system | ATP [cytosol] + Glycine [extracellular space] + H2O [cytosol] => ADP [cytosol] + Glycine [cytosol] + H+ [cytosol] + Phosphate [cytosol] | several | - | k141_50_10 or k141_50_36 or k141_51_4 | -
L-lysine transport via ABC system | ATP [cytosol] + H2O [cytosol] + L-Lysine [extracellular space] => ADP [cytosol] + H+ [cytosol] + L-Lysine [cytosol] + Phosphate [cytosol] | several | 3.6.3.21 | k141_50_10 or k141_50_36 or k141_51_4 | -
NAabc | ATP [cytosol] + H2O [cytosol] + Sodium [extracellular space] => ADP [cytosol] + H+ [cytosol] + Sodium [cytosol] + Phosphate [cytosol] | several | - | k141_215_35 or k141_58_78 | -
PHEabc | ATP [cytosol] + H2O [cytosol] + L-Phenylalanine [extracellular space] => ADP [cytosol] + H+ [cytosol] + L-Phenylalanine [cytosol] + Phosphate [cytosol] | several | - | k141_50_10 or k141_50_36 or k141_51_4 | -
L-serine transport via ABC system | ATP [cytosol] + H2O [cytosol] + L-Serine [extracellular space] => ADP [cytosol] + H+ [cytosol] + Phosphate [cytosol] + L-Serine [cytosol] | several | - | k141_50_10 or k141_50_36 or k141_51_4 | -
L-threonine transport via ABC system | ATP [cytosol] + H2O [cytosol] + L-Threonine [extracellular space] => ADP [cytosol] + H+ [cytosol] + Phosphate [cytosol] + L-Threonine [cytosol] | several | - | k141_50_10 or k141_50_12 or k141_50_36 or k141_51_4 | -
TRPabc | ATP [cytosol] + H2O [cytosol] + L-Tryptophan [extracellular space] => ADP [cytosol] + H+ [cytosol] + Phosphate [cytosol] + L-Tryptophan [cytosol] | several | - | k141_50_10 or k141_50_36 or k141_51_4 | -
TYRabc | ATP [cytosol] + H2O [cytosol] + L-Tyrosine [extracellular space] => ADP [cytosol] + H+ [cytosol] + Phosphate [cytosol] + L-Tyrosine [cytosol] | several | - | k141_50_10 or k141_50_36 or k141_51_4 | -

Subsystem: ATP-driven transport